One subsystem of AGORA2 Salmonella enterica subsp enterica serovar Thompson str 2010K 1863, a genome-scale metabolic model of Salmonella enterica subsp enterica serovar Thompson str 2010K 1863, version 2.01: 13 reactions and 14 genes.

- 5-amino-1-(5-phospho-D-ribosyl)imidazole + H2O => 4-Amino-5-hydroxymethyl-2-methylpyrimidine + glycolaldehyde + 0.5 O2 + phosphate in the cytosol. 4-amino-5-hydroxymethyl-2-methylpyrimidine synthetase, encoded by C764_RS0121705. MetaNetX MNXR80464.
- 4-Amino-5-hydroxymethyl-2-methylpyrimidine + ATP => 4-Amino-2-methyl-5-phosphomethylpyrimidine + ADP + H+ in the cytosol. hydroxymethylpyrimidine kinase (ATP) (EC 2.7.1.49), encoded by C764_RS0121870. MetaNetX MNXR2985.
- 4-Amino-2-methyl-5-phosphomethylpyrimidine + ATP => 2-Methyl-4-amino-5-hydroxymethylpyrimidine diphosphate + ADP in the cytosol. phosphomethylpyrimidine kinase (EC 2.7.4.7), encoded by 1235460.3.4380_18.peg. MetaNetX MNXR69768.
- 2-Methyl-4-amino-5-hydroxymethylpyrimidine diphosphate + 4-Methyl-5-(2-phosphoethyl)-thiazole + H+ => Diphosphate + Thiamin monophosphate in the cytosol. thiamine-phosphate diphosphorylase (EC 2.5.1.3), encoded by C764_RS0121710. MetaNetX MNXR55960.
- ATP + Thiamin monophosphate => ADP + Thiamine diphosphate in the cytosol. thiamine-phosphate kinase (EC 2.7.4.16), encoded by C764_RS0101975.
- 2-Methyl-4-amino-5-hydroxymethylpyrimidine diphosphate + 4-Methyl-5-[2-(phosphonooxy)ethyl]-1,3-thiazole-2-carboxylate + 2 H+ <=> CO2 + Diphosphate + Thiamin monophosphate in the cytosol. Thiamine-phosphate diphosphorylase, encoded by 1235460.3.4353_5.peg.
- 5-amino-1-(5-phospho-D-ribosyl)imidazole + H2O + NAD+ => 4-Amino-2-methyl-5-phosphomethylpyrimidine + 2 Formate + 3 H+ + NADH in the cytosol. 4-amino-2-methyl-5-phosphomethylpyrimidine synthetase, no gene assigned. MetaNetX MNXR68362.
- 5-amino-1-(5-phospho-D-ribosyl)imidazole + S-Adenosyl-L-methionine => 4-Amino-2-methyl-5-phosphomethylpyrimidine + carbon monoxide + 5-Deoxyadenosine + Formate + 2 H+ + L-methionine in the cytosol. 4-amino-2-methyl-5-phosphomethylpyrimidine synthetase, encoded by 1235460.3.4352_16.peg.
- 4-Methyl-5-(2-hydroxyethyl)-thiazole + ATP => 4-Methyl-5-(2-phosphoethyl)-thiazole + ADP + H+ in the cytosol. hydroxyethylthiazole kinase (EC 2.7.1.50), encoded by C764_RS0121865. MetaNetX MNXR2946.
- Adenylyl-[ThiS protein] + S-sulfanylcysteine-[IscS protein] + NADPH <=> AMP + HS-[IscS protein] + NADP+ + Thiocarboxy-[ThiS protein] in the cytosol. tRNA uracil 4-sulfurtransferase, encoded by 1235460.3.407_21.peg.
- 1-deoxy-D-xylulose 5-phosphate + Iminoglycine + Thiocarboxy-[ThiS protein] <=> 2-[(2R,5Z)-2-Carboxy-4-methylthiazol-5(2H)-ylidene]ethyl phosphate + 2 H2O + H+ + [ThiS protein] in the cytosol. Thiazole synthase, encoded by 1235460.3.4356.peg.
- ATP + L-cysteine + 1-deoxy-D-xylulose 5-phosphate + L-tyrosine => 4-Hydroxy-benzyl alcohol + 4-Methyl-5-(2-phosphoethyl)-thiazole + L-alanine + AMP + CO2 + H2O + H+ + Diphosphate in the cytosol. thiazole phosphate synthesis, encoded by C764_RS0121725 and unknown gene and C764_RS0121715 and unknown gene and C764_RS0121720 and unknown gene. MetaNetX MNXR69971.
- ATP + Thiamin => ADP + H+ + Thiamin monophosphate in the cytosol. thiamine kinase (EC 2.7.1.89), encoded by C764_RS0119145.

Subsystem: Thiamine metabolism